One subsystem of KBase model GCF_000024605.1, a genome-scale metabolic model of Ammonifex degensii KC4: 8 reactions and 8 genes.
The model file names no subsystems; reactions are grouped by the subsystem or pathway that their identifiers have in BiGG, VMH, KEGG or MetaCyc, so a group may be only a fragment of its pathway.

reaction | equation | compartment | EC | gene rule | PMID
UDP-N-acetylmuramate:NADP+ oxidoreductase | NADP + UDP-MurNAc <-> NADPH + H+ + UDP-N-acetylglucosamine enolpyruvate | cytosol | 1.1.1.158, 1.3.1.98 | ADEG_RS07880 | -
Phosphoenolpyruvate:UDP-N-acetyl-D-glucosamine 1-carboxyvinyl-transferase | UDP-N-acetylglucosamine + Phosphoenolpyruvate <-> Phosphate + UDP-N-acetylglucosamine enolpyruvate | cytosol | 2.5.1.7 | ADEG_RS07875 | -
Acetyl-CoA:D-glucosamine-1-phosphate N-acetyltransferase | Acetyl-CoA + D-Glucosamine1-phosphate -> CoA + H+ + N-Acetyl-D-glucosamine1-phosphate | cytosol | 2.3.1.157 | ADEG_RS10500 | -
UTP:N-acetyl-alpha-D-glucosamine-1-phosphate uridylyltransferase | UTP + N-Acetyl-D-glucosamine1-phosphate <-> PPi + UDP-N-acetylglucosamine | cytosol | 2.7.7.23 | ADEG_RS10500 | -
UDP-N-acetyl-D-glucosamine 2-epimerase | H2O + UDP-N-acetylglucosamine -> UDP + N-Acetyl-D-mannosamine | cytosol | 3.2.1.183, 5.1.3.14 | ADEG_RS00350 | -
UDP-N-acetyl-D-glucosamine 4-epimerase | UDP-N-acetylglucosamine <-> UDP-N-acetyl-D-galactosamine | cytosol | 5.1.3.2, 5.1.3.7 | ADEG_RS09950 and ADEG_RS08450 | -
UDP-N-acetyl-D-glucosamine 2-epimerase | UDP-N-acetylglucosamine <-> UDP-N-acetyl-D-mannosamine | cytosol | 5.1.3.14 | ADEG_RS00350 | -
D-Glucosamine 1-phosphate 1,6-phosphomutase | D-Glucosamine1-phosphate <-> D-Glucosamine phosphate | cytosol | 5.4.2.10 | ADEG_RS01165 and ADEG_RS09940 | -

Subsystem: Amino sugar and nucleotide sugar metabolism